Limonene and pinene degradation in an organism that the file does not name
Subsystem of halo_keggmodel_10 (Halo-GEM), a genome-scale metabolic model of an organism that the file does not name. It holds 11 reactions and 4 genes.

1. Aldehyde:NAD+ oxidoreductase, EC 1.2.1.3
   H2O + NAD+ + Perillyl aldehyde => NADH + H+ + Perillic acid  (system)
   Genes: g1006
   Note: Included by getKEGGModelFromOrganism (using HMMs)

2. monoterpene epsilon-lactone hydrolase, EC 3.1.1.83
   H2O + (4R,7R)-4-Isopropenyl-7-methyl-2-oxo-oxepanone => (3R)-6-Hydroxy-3-isopropenyl-heptanoate  (system)
   Genes: g1063 or g0487
   Note: Included by getKEGGModelFromOrganism (using HMMs)

3. isopropenylmethyloxepan-2-one lactonohydrolase, EC 3.1.1.83
   H2O + (3S,6R)-6-Isopropenyl-3-methyl-2-oxo-oxepanone => (5R)-6-Hydroxy-5-isopropenyl-2-methylhexanoate  (system)
   Genes: g1063 or g0487
   Note: Included by getKEGGModelFromOrganism (using HMMs)

4. 4-isopropenyl-7-methyloxepan-2-one lactonohydrolase, EC 3.1.1.83
   H2O + (4S,7R)-4-Isopropenyl-7-methyl-2-oxo-oxepanone => (3S)-6-Hydroxy-3-isopropenyl-heptanoate  (system)
   Genes: g1063 or g0487
   Note: Included by getKEGGModelFromOrganism (using HMMs)

5. monoterpene epsilon-lactone hydrolase, EC 3.1.1.83
   H2O + (3S,6S)-6-Isopropenyl-3-methyl-2-oxo-oxepanone => (5S)-6-Hydroxy-5-isopropenyl-2-methylhexanoate  (system)
   Genes: g1063 or g0487
   Note: Included by getKEGGModelFromOrganism (using HMMs)

6. limonene 1,2-monooxygenase, EC 1.14.13.107
   NADH + Oxygen + H+ + d-Limonene => H2O + NAD+ + Limonene-1,2-epoxide  (system)
   Genes: g2856
   Note: Included by getKEGGModelFromOrganism (using HMMs)

7. (S)-limonene,NADH:oxygen oxidoreductase, EC 1.14.13.107
   NADH + Oxygen + H+ + (-)-Limonene => H2O + NAD+ + (4S)-Limonene-1,2-epoxide  (system)
   Genes: g2856
   Note: Included by getKEGGModelFromOrganism (using HMMs)

8. (S)-limonene,NADPH:oxygen oxidoreductase, EC 1.14.13.107
   NADPH + Oxygen + H+ + (-)-Limonene => H2O + NADP+ + (4S)-Limonene-1,2-epoxide  (system)
   Genes: g2856
   Note: Included by getKEGGModelFromOrganism (using HMMs)

9. limonene,NADPH:oxygen oxidoreductase, EC 1.14.13.107
   NADPH + Oxygen + H+ + d-Limonene => H2O + NADP+ + Limonene-1,2-epoxide  (system)
   Genes: g2856
   Note: Included by getKEGGModelFromOrganism (using HMMs)

10. R09391, EC 1.14.13.105
   (4S)-7-Hydroxy-4-isopropenyl-7-methyl-2-oxo-oxepanone => (3S)-3-Isopropenyl-6-oxoheptanoate  (system)
   Note: Included by getKEGGModelFromOrganism (using HMMs). Spontaneous reaction

11. R09392, EC 1.14.13.105
   (4R)-7-Hydroxy-4-isopropenyl-7-methyl-2-oxo-oxepanone => (3R)-3-Isopropenyl-6-oxoheptanoate  (system)
   Note: Included by getKEGGModelFromOrganism (using HMMs). Spontaneous reaction

Genes: g1006, g1063, g0487, g2856